AGORA 1.03 Bacteroides pyogenes DSM20611: Terpenoid backbone biosynthesis
Organism: Bacteroides pyogenes DSM20611
11 reactions and 7 genes.

1. 1-deoxy-D-xylulose 5-phosphate synthase (DXPS), EC 2.2.1.7
   Glyceraldehyde 3-phosphate + H+ + pyruvate -> CO2 + 1-deoxy-D-xylulose 5-phosphate  (cytosol)
   Genes: g.207059.CDS.2451

2. 1-deoxy-D-xylulose reductoisomerase, reversible (DXPRIr)
   1-deoxy-D-xylulose 5-phosphate + H+ + NADPH <-> 2-C-methyl-D-erythritol 4-phosphate + NADP+  (cytosol)
   Genes: g.207059.CDS.1560

3. 2-C-methyl-D-erythritol 4-phosphate cytidylyltransferase (MEPCT), EC 2.7.7.60
   2-C-methyl-D-erythritol 4-phosphate + CTP + H+ -> 4-(cytidine 5-diphospho)-2-C-methyl-D-erythritol + Diphosphate  (cytosol)
   Genes: g.207059.CDS.1657

4. 4-(cytidine 5-diphospho)-2-C-methyl-D-erythritol kinase (CDPMEK), EC 2.7.1.148
   4-(cytidine 5-diphospho)-2-C-methyl-D-erythritol + ATP -> 2-phospho-4-(cytidine 5-diphospho)-2-C-methyl-D-erythritol + ADP + H+  (cytosol)
   Genes: g.207059.CDS.1880

5. 2-C-methyl-D-erythritol 2,4-cyclodiphosphate synthase (MECDPS), EC 4.6.1.12
   2-phospho-4-(cytidine 5-diphospho)-2-C-methyl-D-erythritol -> 2-C-methyl-D-erythritol 2,4-cyclodiphosphate + CMP  (cytosol)
   Genes: g.207059.CDS.3027

6. 2C-methyl-D-erythritol 2,4 cyclodiphosphate dehydratase (MECDPDH2)
   2-C-methyl-D-erythritol 2,4-cyclodiphosphate + NADH -> 1-hydroxy-2-methyl-2-(E)-butenyl 4-diphosphate + H2O + NAD+  (cytosol)
   Genes: g.207059.CDS.2059

7. 1-hydroxy-2-methyl-2-(E)-butenyl 4-diphosphate reductase (dmpp) (DMPPS), EC 1.17.1.2
   1-hydroxy-2-methyl-2-(E)-butenyl 4-diphosphate + H+ + NADH -> Dimethylallyl diphosphate + H2O + NAD+  (cytosol)
   Genes: g.207059.CDS.1080

8. 4-hydroxy-3-methylbut-2-enyl diphosphate reductase (NADP), reversible (DMPPS2r)
   1-hydroxy-2-methyl-2-(E)-butenyl 4-diphosphate + H+ + NADPH <-> Dimethylallyl diphosphate + H2O + NADP+  (cytosol)
   Genes: g.207059.CDS.1080

9. 1-hydroxy-2-methyl-2-(E)-butenyl 4-diphosphate reductase (ipdp) (IPDPS), EC 1.17.1.2
   1-hydroxy-2-methyl-2-(E)-butenyl 4-diphosphate + H+ + NADH -> H2O + Isopentenyl diphosphate + NAD+  (cytosol)
   Genes: g.207059.CDS.1080

10. prenyl transferase (PREN)
   Farnesyl diphosphate + 4 Isopentenyl diphosphate -> all-trans-Heptaprenyl diphosphate + 4 Diphosphate  (cytosol)

11. isopentenyl-diphosphateNAD(P)+ oxidoreductase (IPDPS2)
   1-hydroxy-2-methyl-2-(E)-butenyl 4-diphosphate + H+ + NADPH -> H2O + Isopentenyl diphosphate + NADP+  (cytosol)
   Genes: g.207059.CDS.1080

Genes: g.207059.CDS.1880, g.207059.CDS.1080, g.207059.CDS.1560, g.207059.CDS.2451, g.207059.CDS.2059, g.207059.CDS.3027, g.207059.CDS.1657